Phospholipid Biosynthesis CL(14:1(9Z)/14:1(9Z)/16:1(9Z)/28:1(11Z)) (PW759907)

Organism: Escherichia coli
Category: Metabolic

Summary
Phospholipids are membrane components in E. coli. The major phospholipids of E. coli are phosphatidylethanolamine, phosphatidylglycerol and cardiolipin. All phospholipids contain sn-glycerol-3-phosphate esterified with fatty acids at the sn-1 and sn-2 positions. The reaction starts from a glycerone phosphate (dihydroxyacetone phosphate) produced in glycolysis. The glycerone phosphate is transformed to a sn-glycerol 3-phosphate (glycerol 3 phosphate) by NADPH driven glycerol-3-phosphate dehydrogenase. Sn-glycerol 3-phosphate is transformed to a 1-acyl-sn-glycerol 3-phosphate(1-oleyl-2-lyso-phosphatidate , 1-palmitoylglycerol 3-phosphate , 1-stearoyl-sn-glycerol 3-phosphate). This can be achieve by a sn-glycerol-3-phosphate 1-0-acyltransferase that interacts either with a long-chain acyl-CoA or with an acyl-[acp]. The 1-acyl-sn-glycerol 3-phosphate is transformed into a 1,2-diacyl-sn-glycerol 3-phosphate through a 1-acylglycerol-3-phosphate O-acyltransferase. This compound is then converted into a CPD-diacylglycerol through a CTP (phosphatidate cytididyltransferase. CPD-diacylglycerol can be transformed either to a L-1-phosphatidylserine or a L-1-phosphatidylglycerol-phosphate through a phosphatidylserine synthase or a phosphatidylglycerophosphate synthase respectively. The L-1-phosphatidylserine transforms into L-1-phosphatidylethanolamine through a phosphatidylserine decarboxylase, o the other hand L-1-phosphatidylglycerol-phosphate gets transformed into a L-1-phosphatidyl-glycerol through a phosphatidylglycerophosphatase. These 2 products combines produce a cardiolipin and a ethanolamine. The L-1 phosphatidyl-glycerol can also interact with cardiolipin synthase resulting in a glycerol and a cardiolipin.

References
PMID 26443744